# Biosynthesis of cofactors - Ectopseudomonas oleovorans (part 1 of 2)
KEGG pathway ppse01240
Organism: Ectopseudomonas oleovorans (Prokaryotes > Bacteria > other Gammaproteobacteria > Ectopseudomonas)
Projected from a reference pathway through KEGG orthologs, so not all of it need apply to this organism.
Class: Pathway map

Heme biosynthesis, plants and bacteria, glutamate => heme (module M00121, complete in this genome)
(1) L-Glutamate => L-Glutamyl-tRNA(Glu). tRNA(Glu) + L-Glutamate + ATP <=> L-Glutamyl-tRNA(Glu) + Diphosphate + AMP (R05578, EC 6.1.1.17). Catalysed by glutamyl-tRNA synthetase: gltX (BN5_1714).
(2) L-Glutamyl-tRNA(Glu) => (S)-4-Amino-5-oxopentanoate. L-Glutamyl-tRNA(Glu) + NADPH + H+ <=> (S)-4-Amino-5-oxopentanoate + tRNA(Glu) + NADP+ (R04109, EC 1.2.1.70). Catalysed by glutamyl-tRNA reductase: hemA (BN5_3365).
(3) (S)-4-Amino-5-oxopentanoate => 5-Aminolevulinate. 5-Aminolevulinate <=> (S)-4-Amino-5-oxopentanoate (R02272, EC 5.4.3.8). Catalysed by glutamate-1-semialdehyde 2,1-aminomutase: BN5_0751, hemL (BN5_4338).
(4) 5-Aminolevulinate => Porphobilinogen. 2 5-Aminolevulinate <=> Porphobilinogen + 2 H2O (R00036, EC 4.2.1.24). Catalysed by porphobilinogen synthase: hemB (BN5_0222).
(5) Porphobilinogen => Hydroxymethylbilane. 4 Porphobilinogen + H2O <=> Hydroxymethylbilane + 4 Ammonia (R00084, EC 2.5.1.61). Catalysed by hydroxymethylbilane synthase: hemC (BN5_0202).
(6) Hydroxymethylbilane => Uroporphyrinogen III. Hydroxymethylbilane <=> Uroporphyrinogen III + H2O (R03165, EC 4.2.1.75). Catalysed by uroporphyrinogen-III synthase: hemD1 (BN5_0203).
(7) Uroporphyrinogen III => Coproporphyrinogen III. Uroporphyrinogen III <=> Coproporphyrinogen III + 4 CO2 (R03197, EC 4.1.1.37). Catalysed by uroporphyrinogen decarboxylase: hemE (BN5_0443).
(8) Coproporphyrinogen III => Protoporphyrinogen IX. Coproporphyrinogen III + Oxygen <=> Protoporphyrinogen IX + 2 CO2 + 2 H2O (R03220, EC 1.3.3.3). Catalysed by coproporphyrinogen III oxidase: hemF (BN5_0032). Alternatively: Coproporphyrinogen III + 2 S-Adenosyl-L-methionine <=> Protoporphyrinogen IX + 2 CO2 + 2 L-Methionine + 2 5'-Deoxyadenosine (R06895, EC 1.3.98.3). Catalysed by oxygen-independent coproporphyrinogen III oxidase: hemN (BN5_2454).
(9) Protoporphyrinogen IX => Protoporphyrin. Protoporphyrinogen IX + 3 Acceptor <=> Protoporphyrin + 3 Reduced acceptor (R12605, EC 1.3.99.-). Catalysed by protoporphyrinogen IX oxidase: BN5_3733.
(10) Protoporphyrin => Heme. Protoporphyrin + Fe2+ <=> Heme + 2 H+ (R00310, EC 4.98.1.1). Catalysed by protoporphyrin/coproporphyrin ferrochelatase: hemH (BN5_3346).

Cobalamin biosynthesis, cobyrinate a,c-diamide => cobalamin (module M00122, complete in this genome)
(1) Cob(II)yrinate a,c diamide => Adenosyl cobyrinate a,c diamide. 2 ATP + 2 Cob(II)yrinate a,c diamide + [Reduced NADPH---hemoprotein reductase] <=> 2 Triphosphate + 2 Adenosyl cobyrinate a,c diamide + [Oxidized NADPH---hemoprotein reductase] (R12184, EC 2.5.1.17). Catalysed by cob(I)alamin adenosyltransferase: BN5_3447; cob(I)alamin adenosyltransferase: cobO (BN5_1583).
(2) Adenosyl cobyrinate a,c diamide => Adenosyl cobyrinate hexaamide. Adenosyl cobyrinate a,c diamide + 4 L-Glutamine + 4 ATP + 4 H2O <=> Adenosyl cobyrinate hexaamide + 4 L-Glutamate + 4 Orthophosphate + 4 ADP (R05225, EC 6.3.5.10). Catalysed by adenosylcobyric acid synthase: cobQ (BN5_1588).
(3) Adenosyl cobyrinate hexaamide => Adenosyl cobinamide. ATP + Adenosyl cobyrinate hexaamide + (R)-1-Aminopropan-2-ol <=> ADP + Orthophosphate + Adenosyl cobinamide (R07302, EC 6.3.1.10). Catalysed by cobalamin biosynthesis protein CobC: cobC (BN5_1587); adenosylcobinamide-phosphate synthase: cobD (BN5_1586).
(4) Adenosyl cobinamide => Adenosyl cobinamide phosphate. Adenosyl cobinamide + ATP <=> Adenosyl cobinamide phosphate + ADP (R05221, EC 2.7.1.156). Catalysed by adenosylcobinamide kinase / adenosylcobinamide-phosphate guanylyltransferase: cobU (BN5_1589). Alternatively: Adenosyl cobinamide + GTP <=> Adenosyl cobinamide phosphate + GDP (R06558, EC 2.7.1.156). Catalysed by adenosylcobinamide kinase / adenosylcobinamide-phosphate guanylyltransferase: cobU.
- Alternative to steps 3-4: Adenosyl cobyrinate hexaamide => Adenosyl cobinamide phosphate. Adenosyl cobyrinate hexaamide + D-1-Aminopropan-2-ol O-phosphate + ATP <=> Adenosyl cobinamide phosphate + ADP + Orthophosphate (R06529, EC 6.3.1.10). Catalysed by cobalamin biosynthesis protein CobC: cobC; adenosylcobinamide-phosphate synthase: cobD.
(5) Adenosyl cobinamide phosphate => Adenosine-GDP-cobinamide. Adenosyl cobinamide phosphate + GTP <=> Adenosine-GDP-cobinamide + Diphosphate (R05222, EC 2.7.7.62). Catalysed by adenosylcobinamide kinase / adenosylcobinamide-phosphate guanylyltransferase: cobU.
(6) New starting compound: Dimethylbenzimidazole => N1-(5-Phospho-alpha-D-ribosyl)-5,6-dimethylbenzimidazole. Nicotinate D-ribonucleotide + Dimethylbenzimidazole <=> Nicotinate + N1-(5-Phospho-alpha-D-ribosyl)-5,6-dimethylbenzimidazole + H+ (R04148, EC 2.4.2.21). Catalysed by nicotinate-nucleotide--dimethylbenzimidazole phosphoribosyltransferase: cobT (BN5_1590).
(7) N1-(5-Phospho-alpha-D-ribosyl)-5,6-dimethylbenzimidazole => alpha-Ribazole. N1-(5-Phospho-alpha-D-ribosyl)-5,6-dimethylbenzimidazole + H2O <=> alpha-Ribazole + Orthophosphate (R04594, EC 3.1.3.73). Catalysed by alpha-ribazole phosphatase: BN5_1591.
(8) Adenosine-GDP-cobinamide + alpha-Ribazole => Cobamide coenzyme. Cobamide coenzyme + GMP <=> Adenosine-GDP-cobinamide + alpha-Ribazole (R05223, EC 2.7.8.26). Catalysed by adenosylcobinamide-GDP ribazoletransferase: cobS (BN5_1592).

Pimeloyl-ACP biosynthesis, BioC-BioH pathway, malonyl-ACP => pimeloyl-ACP (module M00572, complete in this genome)
(1) Malonyl-[acyl-carrier protein] => Malonyl-[acp] methyl ester. S-Adenosyl-L-methionine + Malonyl-[acyl-carrier protein] <=> S-Adenosyl-L-homocysteine + Malonyl-[acp] methyl ester (R09543, EC 2.1.1.197). Catalysed by malonyl-CoA O-methyltransferase: bioC (BN5_3914).
(2) Malonyl-[acp] methyl ester => 3-Ketoglutaryl-[acp] methyl ester. Malonyl-[acp] methyl ester + Malonyl-[acyl-carrier protein] <=> 3-Ketoglutaryl-[acp] methyl ester + CO2 + Acyl-carrier protein (R10115, EC 2.3.1.179, 2.3.1.41). Catalysed by 3-oxoacyl-[acyl-carrier-protein] synthase I: fabB (BN5_1792); 3-oxoacyl-[acyl-carrier-protein] synthase II: fabF (BN5_1458).
(3) 3-Ketoglutaryl-[acp] methyl ester => 3-Hydroxyglutaryl-[acp] methyl ester. 3-Ketoglutaryl-[acp] methyl ester + NADPH + H+ <=> 3-Hydroxyglutaryl-[acp] methyl ester + NADP+ (R10116, EC 1.1.1.100). Catalysed by 3-oxoacyl-[acyl-carrier protein] reductase: fabG1 (BN5_0853), fabG3 (BN5_1456), fabG7 (BN5_3192).
(4) 3-Hydroxyglutaryl-[acp] methyl ester => Enoylglutaryl-[acp] methyl ester. 3-Hydroxyglutaryl-[acp] methyl ester <=> Enoylglutaryl-[acp] methyl ester + H2O (R10117, EC 4.2.1.59). Catalysed by 3-hydroxyacyl-[acyl-carrier-protein] dehydratase: fabZ (BN5_2823).
(5) Enoylglutaryl-[acp] methyl ester => Glutaryl-[acp] methyl ester. Enoylglutaryl-[acp] methyl ester + NADPH + H+ <=> Glutaryl-[acp] methyl ester + NADP+ (R10118, EC 1.3.1.10). Catalysed by enoyl-[acyl-carrier protein] reductase I: fabI1 (BN5_2226), fabI3 (BN5_4100).
(6) Glutaryl-[acp] methyl ester => 3-Ketopimeloyl-[acp] methyl ester. Glutaryl-[acp] methyl ester + Malonyl-[acyl-carrier protein] <=> 3-Ketopimeloyl-[acp] methyl ester + CO2 + Acyl-carrier protein (R10119, EC 2.3.1.179, 2.3.1.41). Catalysed by 3-oxoacyl-[acyl-carrier-protein] synthase I: fabB; 3-oxoacyl-[acyl-carrier-protein] synthase II: fabF.
(7) 3-Ketopimeloyl-[acp] methyl ester => 3-Hydroxypimeloyl-[acp] methyl ester. 3-Ketopimeloyl-[acp] methyl ester + NADPH + H+ <=> 3-Hydroxypimeloyl-[acp] methyl ester + NADP+ (R10120, EC 1.1.1.100). Catalysed by 3-oxoacyl-[acyl-carrier protein] reductase: fabG1, fabG3, fabG7.
(8) 3-Hydroxypimeloyl-[acp] methyl ester => Enoylpimeloyl-[acp] methyl ester. 3-Hydroxypimeloyl-[acp] methyl ester <=> Enoylpimeloyl-[acp] methyl ester + H2O (R10121, EC 4.2.1.59). Catalysed by 3-hydroxyacyl-[acyl-carrier-protein] dehydratase: fabZ.
(9) Enoylpimeloyl-[acp] methyl ester => Pimeloyl-[acyl-carrier protein] methyl ester. Enoylpimeloyl-[acp] methyl ester + NADPH + H+ <=> Pimeloyl-[acyl-carrier protein] methyl ester + NADP+ (R10122, EC 1.3.1.10). Catalysed by enoyl-[acyl-carrier protein] reductase I: fabI1, fabI3.
(10) Pimeloyl-[acyl-carrier protein] methyl ester => Pimeloyl-[acyl-carrier protein]. Pimeloyl-[acyl-carrier protein] methyl ester + H2O <=> Pimeloyl-[acyl-carrier protein] + Methanol (R09725, EC 3.1.1.85). Catalysed by pimeloyl-[acyl-carrier protein] methyl ester esterase: bioH (BN5_3915).

Riboflavin biosynthesis, plants and bacteria, GTP => riboflavin/FMN/FAD (module M00125, complete in this genome)
(1) GTP => 2,5-Diamino-6-(5-phospho-D-ribosylamino)pyrimidin-4(3H)-one. GTP + 4 H2O <=> Formate + 2,5-Diamino-6-(5-phospho-D-ribosylamino)pyrimidin-4(3H)-one + 2 Orthophosphate (R00425, EC 3.5.4.25). Catalysed by GTP cyclohydrolase II: ribA (BN5_3637); 3,4-dihydroxy 2-butanone 4-phosphate synthase / GTP cyclohydrolase II: ribB_A (BN5_3644).
(2) 2,5-Diamino-6-(5-phospho-D-ribosylamino)pyrimidin-4(3H)-one => 5-Amino-6-(5'-phosphoribosylamino)uracil. 2,5-Diamino-6-(5-phospho-D-ribosylamino)pyrimidin-4(3H)-one + H2O <=> 5-Amino-6-(5'-phosphoribosylamino)uracil + Ammonia (R03459, EC 3.5.4.26). Catalysed by diaminohydroxyphosphoribosylaminopyrimidine deaminase / 5-amino-6-(5-phosphoribosylamino)uracil reductase: ribD (BN5_3646).
(3) 5-Amino-6-(5'-phosphoribosylamino)uracil => 5-Amino-6-(5'-phospho-D-ribitylamino)uracil. 5-Amino-6-(5'-phospho-D-ribitylamino)uracil + NADP+ <=> 5-Amino-6-(5'-phosphoribosylamino)uracil + NADPH + H+ (R03458, EC 1.1.1.193). Catalysed by diaminohydroxyphosphoribosylaminopyrimidine deaminase / 5-amino-6-(5-phosphoribosylamino)uracil reductase: ribD.
(4) 5-Amino-6-(5'-phospho-D-ribitylamino)uracil => 5-Amino-6-(1-D-ribitylamino)uracil. 5-Amino-6-(5'-phospho-D-ribitylamino)uracil + H2O <=> 5-Amino-6-(1-D-ribitylamino)uracil + Orthophosphate (R07280, EC 3.1.3.104). Catalysed by FMN hydrolase / 5-amino-6-(5-phospho-D-ribitylamino)uracil phosphatase: BN5_0184.
(5) New starting compound: D-Ribulose 5-phosphate => L-3,4-Dihydroxybutan-2-one 4-phosphate. D-Ribulose 5-phosphate <=> L-3,4-Dihydroxybutan-2-one 4-phosphate + Formate (R07281, EC 4.1.99.12). Catalysed by 3,4-dihydroxy 2-butanone 4-phosphate synthase / GTP cyclohydrolase II: ribB_A.
(6) 5-Amino-6-(1-D-ribitylamino)uracil + L-3,4-Dihydroxybutan-2-one 4-phosphate => 6,7-Dimethyl-8-(D-ribityl)lumazine. 5-Amino-6-(1-D-ribitylamino)uracil + L-3,4-Dihydroxybutan-2-one 4-phosphate <=> 6,7-Dimethyl-8-(D-ribityl)lumazine + 2 H2O + Orthophosphate (R04457, EC 2.5.1.78). Catalysed by 6,7-dimethyl-8-ribityllumazine synthase: ribH (BN5_3643).
(7) 6,7-Dimethyl-8-(D-ribityl)lumazine => Riboflavin. 2 6,7-Dimethyl-8-(D-ribityl)lumazine <=> Riboflavin + 5-Amino-6-(1-D-ribitylamino)uracil (R00066, EC 2.5.1.9). Catalysed by riboflavin synthase: ribE (BN5_3645).
(8) Riboflavin => FMN. ATP + Riboflavin <=> ADP + FMN (R00549, EC 2.7.1.26). Catalysed by riboflavin kinase / FMN adenylyltransferase: BN5_3430.
(9) FMN => FAD. ATP + FMN <=> Diphosphate + FAD (R00161, EC 2.7.7.2). Catalysed by riboflavin kinase / FMN adenylyltransferase: BN5_3430.

Ubiquinone biosynthesis, prokaryotes, chorismate (+ polyprenyl-PP) => ubiquinol (module M00117, complete in this genome)
(1) Chorismate <=> 4-Hydroxybenzoate. 4-Hydroxybenzoate + Pyruvate <=> Chorismate (R01302, EC 4.1.3.40). Catalysed by chorismate lyase: ubiC (BN5_4238).
(2) 4-Hydroxybenzoate + all-trans-Polyprenyl diphosphate => 4-Hydroxy-3-polyprenylbenzoate. all-trans-Polyprenyl diphosphate + 4-Hydroxybenzoate <=> 4-Hydroxy-3-polyprenylbenzoate + Diphosphate (R05000, EC 2.5.1.39). Catalysed by 4-hydroxybenzoate polyprenyltransferase: ubiA (BN5_4237).
(3) 4-Hydroxy-3-polyprenylbenzoate => 2-Polyprenylphenol. 2-Polyprenylphenol + CO2 <=> 4-Hydroxy-3-polyprenylbenzoate (R04985, EC 4.1.1.98). Catalysed by 4-hydroxy-3-polyprenylbenzoate decarboxylase: ubiD (BN5_0231); flavin prenyltransferase: BN5_3596.
(4) 2-Polyprenylphenol => 2-Polyprenyl-6-hydroxyphenol. 2-Polyprenylphenol + NADPH + H+ + Oxygen <=> 2-Polyprenyl-6-hydroxyphenol + NADP+ + H2O (R08768, EC 1.14.13.240). Catalysed by 2-polyprenylphenol 6-hydroxylase: ubiF (BN5_0247).
(5) 2-Polyprenyl-6-hydroxyphenol => 2-Polyprenyl-6-methoxyphenol. 2-Polyprenyl-6-hydroxyphenol + S-Adenosyl-L-methionine <=> 2-Polyprenyl-6-methoxyphenol + S-Adenosyl-L-homocysteine (R08769, EC 2.1.1.222). Catalysed by 2-polyprenyl-6-hydroxyphenyl methylase / 3-demethylubiquinone-9 3-methyltransferase: ubiG1 (BN5_1671).
(6) 2-Polyprenyl-6-methoxyphenol => 2-Methoxy-6-all-trans-polyprenyl-1,4-benzoquinol. 2-Polyprenyl-6-methoxyphenol + Oxygen <=> 2-Methoxy-6-all-trans-polyprenyl-1,4-benzoquinol + H2O (R12658, EC 1.14.13.-). Catalysed by 2-octaprenyl-6-methoxyphenol hydroxylase: ubiH (BN5_0246).
(7) 2-Methoxy-6-all-trans-polyprenyl-1,4-benzoquinol => 5-Methoxy-2-methyl-3-(all-trans-polyprenyl)benzene-1,4-diol. S-Adenosyl-L-methionine + 2-Methoxy-6-all-trans-polyprenyl-1,4-benzoquinol <=> S-Adenosyl-L-homocysteine + 5-Methoxy-2-methyl-3-(all-trans-polyprenyl)benzene-1,4-diol (R09737, EC 2.1.1.201). Catalysed by demethylmenaquinone methyltransferase / 2-methoxy-6-polyprenyl-1,4-benzoquinol methylase: ubiE (BN5_0407).
(8) 5-Methoxy-2-methyl-3-(all-trans-polyprenyl)benzene-1,4-diol => 3-Demethylubiquinol. 5-Methoxy-2-methyl-3-(all-trans-polyprenyl)benzene-1,4-diol + Reduced acceptor + Oxygen <=> 3-Demethylubiquinol + Acceptor + H2O (R12067, EC 1.14.99.60). Catalysed by 3-demethoxyubiquinol 3-hydroxylase: BN5_3740.
(9) 3-Demethylubiquinol => Ubiquinol. S-Adenosyl-L-methionine + 3-Demethylubiquinol <=> S-Adenosyl-L-homocysteine + Ubiquinol (R12657, EC 2.1.1.64). Catalysed by 2-polyprenyl-6-hydroxyphenyl methylase / 3-demethylubiquinone-9 3-methyltransferase: ubiG1.

Siroheme biosynthesis, glutamyl-tRNA => siroheme (module M00846, complete in this genome)
(1) L-Glutamyl-tRNA(Glu) => (S)-4-Amino-5-oxopentanoate. Reaction R04109 (hemA), as in step 2 of module M00121.
(2) (S)-4-Amino-5-oxopentanoate => 5-Aminolevulinate. Reaction R02272 (BN5_0751, hemL), as in step 3 of module M00121.
(3) 5-Aminolevulinate => Porphobilinogen. Reaction R00036 (hemB), as in step 4 of module M00121.
(4) Porphobilinogen => Hydroxymethylbilane. Reaction R00084 (hemC), as in step 5 of module M00121.
(5) Hydroxymethylbilane => Uroporphyrinogen III. Reaction R03165 (hemD1), as in step 6 of module M00121.
(6) Uroporphyrinogen III => Precorrin 2. 2 S-Adenosyl-L-methionine + Uroporphyrinogen III <=> 2 S-Adenosyl-L-homocysteine + Precorrin 2 (R03194, EC 2.1.1.107). Catalysed by uroporphyrin-III C-methyltransferase / precorrin-2 dehydrogenase / sirohydrochlorin ferrochelatase: cysG (BN5_1877); uroporphyrin-III C-methyltransferase: cobA (BN5_2126); uroporphyrin-III C-methyltransferase: hemD3 (BN5_0204).
(7) Precorrin 2 => Sirohydrochlorin. Precorrin 2 + NAD+ <=> Sirohydrochlorin + NADH + H+ (R03947, EC 1.3.1.76). Catalysed by uroporphyrin-III C-methyltransferase / precorrin-2 dehydrogenase / sirohydrochlorin ferrochelatase: cysG.
(8) Sirohydrochlorin => Siroheme. Siroheme + 2 H+ <=> Fe2+ + Sirohydrochlorin (R02864, EC 4.99.1.4). Catalysed by uroporphyrin-III C-methyltransferase / precorrin-2 dehydrogenase / sirohydrochlorin ferrochelatase: cysG.

Pyridoxal phosphate biosynthesis, erythrose-4P => pyridoxal-P (module M00124, complete in this genome)
(1) D-Erythrose 4-phosphate <=> 4-Phospho-D-erythronate. D-Erythrose 4-phosphate + NAD+ + H2O <=> 4-Phospho-D-erythronate + NADH + H+ (R01825, EC 1.2.1.72). Catalysed by D-erythrose 4-phosphate dehydrogenase: epd (BN5_0345).
(2) 4-Phospho-D-erythronate <=> 2-Oxo-3-hydroxy-4-phosphobutanoate. 4-Phospho-D-erythronate + NAD+ <=> 2-Oxo-3-hydroxy-4-phosphobutanoate + NADH + H+ (R04210, EC 1.1.1.290). Catalysed by erythronate-4-phosphate dehydrogenase: pdxB (BN5_2537).
(3) 2-Oxo-3-hydroxy-4-phosphobutanoate <=> O-Phospho-4-hydroxy-L-threonine. O-Phospho-4-hydroxy-L-threonine + 2-Oxoglutarate <=> 2-Oxo-3-hydroxy-4-phosphobutanoate + L-Glutamate (R05085, EC 2.6.1.52). Catalysed by phosphoserine aminotransferase: serC1 (BN5_1676), serC3 (BN5_1904).
(4) O-Phospho-4-hydroxy-L-threonine => 2-Amino-3-oxo-4-phosphonooxybutyrate. O-Phospho-4-hydroxy-L-threonine + NAD+ <=> 2-Amino-3-oxo-4-phosphonooxybutyrate + NADH + H+ (R05681, EC 1.1.1.262). Catalysed by 4-hydroxythreonine-4-phosphate dehydrogenase: pdxA (BN5_3771).
(5) 2-Amino-3-oxo-4-phosphonooxybutyrate => 3-Amino-2-oxopropyl phosphate. 2-Amino-3-oxo-4-phosphonooxybutyrate <=> 3-Amino-2-oxopropyl phosphate + CO2 (R07406, EC 1.1.1.262). Catalysed by 4-hydroxythreonine-4-phosphate dehydrogenase: pdxA.
(6) 3-Amino-2-oxopropyl phosphate => Pyridoxine phosphate. 3-Amino-2-oxopropyl phosphate + 1-Deoxy-D-xylulose 5-phosphate <=> Pyridoxine phosphate + Orthophosphate + 2 H2O (R05838, EC 2.6.99.2). Catalysed by pyridoxine 5-phosphate synthase: pdxJ (BN5_2896).
(7) Pyridoxine phosphate => Pyridoxal phosphate. Pyridoxine phosphate + Oxygen <=> Hydrogen peroxide + Pyridoxal phosphate (R00278, EC 1.4.3.5). Catalysed by pyridoxamine 5'-phosphate oxidase: pdxH (BN5_2939).

Pyrimidine ribonucleotide biosynthesis, UMP => UDP/UTP,CDP/CTP (module M00052, complete in this genome)
(1) UMP <=> UDP. ATP + UMP <=> ADP + UDP (R00158, EC 2.7.4.22). Catalysed by uridylate kinase: pyrH (BN5_2832).
(2) UDP <=> UTP. ATP + UDP <=> ADP + UTP (R00156, EC 2.7.4.6). Catalysed by nucleoside-diphosphate kinase: ndk (BN5_3261).
(3) UTP => CTP. ATP + UTP + Ammonia <=> ADP + Orthophosphate + CTP (R00571, EC 6.3.4.2). Catalysed by CTP synthase: pyrG (BN5_2816). Alternatively: ATP + UTP + L-Glutamine + H2O <=> ADP + Orthophosphate + CTP + L-Glutamate (R00573, EC 6.3.4.2). Catalysed by CTP synthase: pyrG.
(4) CTP <=> CDP. ATP + CDP <=> ADP + CTP (R00570, EC 2.7.4.6). Catalysed by nucleoside-diphosphate kinase: ndk.

NAD biosynthesis, aspartate => quinolinate => NAD (module M00115, complete in this genome)
(1) L-Aspartate => Iminoaspartate. L-Aspartate + Oxygen <=> Iminoaspartate + Hydrogen peroxide (R00481, EC 1.4.3.16). Catalysed by L-aspartate oxidase: nadB (BN5_2909).
(2) Iminoaspartate => Quinolinate. Quinolinate + 2 H2O + Orthophosphate <=> Iminoaspartate + Glycerone phosphate (R04292, EC 2.5.1.72). Catalysed by quinolinate synthase: nadA (BN5_3074).
(3) Quinolinate => Nicotinate D-ribonucleotide. Nicotinate D-ribonucleotide + Diphosphate + CO2 <=> Quinolinate + 5-Phospho-alpha-D-ribose 1-diphosphate (R03348, EC 2.4.2.19). Catalysed by nicotinate-nucleotide pyrophosphorylase (carboxylating): nadC1 (BN5_0672), nadC3 (BN5_0675), nadC5 (BN5_3622).
(4) Nicotinate D-ribonucleotide => Deamino-NAD+. ATP + Nicotinate D-ribonucleotide <=> Diphosphate + Deamino-NAD+ (R03005, EC 2.7.7.18). Catalysed by nicotinate-nucleotide adenylyltransferase: nadD (BN5_3575).
(5) Deamino-NAD+ => NAD+. ATP + Deamino-NAD+ + Ammonia <=> AMP + Diphosphate + NAD+ (R00189, EC 6.3.1.5). Catalysed by NAD+ synthase: nadE (BN5_2966).

Coenzyme A biosynthesis, pantothenate => CoA (module M00120, complete in this genome)
(1) Pantothenate => D-4'-Phosphopantothenate. ATP + Pantothenate <=> ADP + D-4'-Phosphopantothenate (R03018, EC 2.7.1.33). Catalysed by type III pantothenate kinase: BN5_3716.
(2) D-4'-Phosphopantothenate => (R)-4'-Phosphopantothenoyl-L-cysteine. CTP + D-4'-Phosphopantothenate + L-Cysteine <=> CMP + Diphosphate + (R)-4'-Phosphopantothenoyl-L-cysteine (R04231, EC 6.3.2.5). Catalysed by phosphopantothenoylcysteine decarboxylase / phosphopantothenate---cysteine ligase: coaBC (BN5_4207).
(3) (R)-4'-Phosphopantothenoyl-L-cysteine => Pantetheine 4'-phosphate. (R)-4'-Phosphopantothenoyl-L-cysteine <=> Pantetheine 4'-phosphate + CO2 (R03269, EC 4.1.1.36). Catalysed by phosphopantothenoylcysteine decarboxylase / phosphopantothenate---cysteine ligase: coaBC.
(4) Pantetheine 4'-phosphate => Dephospho-CoA. ATP + Pantetheine 4'-phosphate <=> Diphosphate + Dephospho-CoA (R03035, EC 2.7.7.3). Catalysed by pantetheine-phosphate adenylyltransferase: coaD (BN5_4000).
(5) Dephospho-CoA => CoA. ATP + Dephospho-CoA <=> ADP + CoA (R00130, EC 2.7.1.24). Catalysed by dephospho-CoA kinase: coaE (BN5_0661).

Biotin biosynthesis, pimeloyl-ACP/CoA => biotin (module M00123, complete in this genome)
(1) Pimeloyl-[acyl-carrier protein] => 8-Amino-7-oxononanoate. Pimeloyl-[acyl-carrier protein] + L-Alanine <=> 8-Amino-7-oxononanoate + Acyl-carrier protein + CO2 (R10124, EC 2.3.1.47). Catalysed by 8-amino-7-oxononanoate synthase: bioF (BN5_3916).
(2) New starting compound: Pimeloyl-CoA => 8-Amino-7-oxononanoate. Pimeloyl-CoA + L-Alanine <=> 8-Amino-7-oxononanoate + CoA + CO2 (R03210, EC 2.3.1.47). Catalysed by 8-amino-7-oxononanoate synthase: bioF.
(3) 8-Amino-7-oxononanoate => 7,8-Diaminononanoate. S-Adenosyl-L-methionine + 8-Amino-7-oxononanoate <=> S-Adenosyl-4-methylthio-2-oxobutanoate + 7,8-Diaminononanoate (R03231, EC 2.6.1.62). Catalysed by adenosylmethionine---8-amino-7-oxononanoate aminotransferase: bioA (BN5_0319).
(4) 7,8-Diaminononanoate => Dethiobiotin. ATP + 7,8-Diaminononanoate + CO2 <=> ADP + Orthophosphate + Dethiobiotin (R03182, EC 6.3.3.3). Catalysed by dethiobiotin synthetase: bioD (BN5_3913).
(5) Dethiobiotin => Biotin. Dethiobiotin + Sulfur donor + 2 S-Adenosyl-L-methionine + 2 e- + 2 H+ <=> Biotin + 2 L-Methionine + 2 5'-Deoxyadenosine (R01078, EC 2.8.1.6). Catalysed by biotin synthase: bioB (BN5_3917).

Molybdenum cofactor biosynthesis, GTP => molybdenum cofactor (module M00880, complete in this genome)
(1) GTP => (8S)-3',8-Cyclo-7,8-dihydroguanosine 5'-triphosphate. GTP + S-Adenosyl-L-methionine + Reduced acceptor <=> (8S)-3',8-Cyclo-7,8-dihydroguanosine 5'-triphosphate + 5'-Deoxyadenosine + L-Methionine + Acceptor (R09394, EC 4.1.99.22). Catalysed by GTP 3',8-cyclase: moaA1 (BN5_1467), moaA3 (BN5_2597).
(2) (8S)-3',8-Cyclo-7,8-dihydroguanosine 5'-triphosphate => Precursor Z. (8S)-3',8-Cyclo-7,8-dihydroguanosine 5'-triphosphate + H2O <=> Precursor Z + Diphosphate (R11372, EC 4.6.1.17). Catalysed by cyclic pyranopterin monophosphate synthase: moaC (BN5_3396).
(3) Precursor Z => Molybdopterin. Precursor Z + 2 Thiocarboxy-[sulfur-carrier protein] <=> Molybdopterin + 2 Sulfur-carrier protein (R09395, EC 2.8.1.12). Catalysed by molybdopterin synthase catalytic subunit: moaE (BN5_3394).
(4) Molybdopterin => Adenylated molybdopterin. ATP + Molybdopterin <=> Diphosphate + Adenylated molybdopterin (R09726, EC 2.7.7.75). Catalysed by molybdopterin adenylyltransferase: moaB (BN5_1578).
(5) Adenylated molybdopterin => Molybdoenzyme molybdenum cofactor. Adenylated molybdopterin + Molybdate <=> Molybdoenzyme molybdenum cofactor + AMP + H2O (R09735, EC 2.10.1.1). Catalysed by molybdopterin molybdotransferase: moeA (BN5_1579).

Adenine ribonucleotide biosynthesis, IMP => ADP,ATP (module M00049, complete in this genome)
(1) IMP => N6-(1,2-Dicarboxyethyl)-AMP. GTP + IMP + L-Aspartate <=> GDP + Orthophosphate + N6-(1,2-Dicarboxyethyl)-AMP (R01135, EC 6.3.4.4). Catalysed by adenylosuccinate synthase: BN5_0527.
(2) N6-(1,2-Dicarboxyethyl)-AMP => AMP. N6-(1,2-Dicarboxyethyl)-AMP <=> Fumarate + AMP (R01083, EC 4.3.2.2). Catalysed by adenylosuccinate lyase: purB (BN5_1858).
(3) AMP => ADP. ATP + AMP <=> 2 ADP (R00127, EC 2.7.4.3). Catalysed by adenylate kinase: adk (BN5_1101).
(4) ADP => ATP. ATP + NDP <=> ADP + Nucleoside triphosphate (R00331, EC 2.7.4.6). Catalysed by nucleoside-diphosphate kinase: ndk.
